One subsystem of AGORA2 Escherichia coli KTE180, a genome-scale metabolic model of Escherichia coli KTE180, version 2.01: 31 reactions and 36 genes.

1. acyl-CoA dehydrogenase (Isobutiryl-CoA), EC 1.3.8.1
   2 isobutyryl-CoA(4-) + O2 => 2 2-Methylprop-2-enoyl-CoA + 2 H2O  (cytosol)
   Genes: WKY_RS22975

2. (2S)-alpha-Leucine 2,3-aminomutase
   L-leucine <=> (3R)-beta-Leucine  (cytosol)
   Genes: WP_001298341.1 or WKY_RS12035

3. dihydroxy-acid dehydratase (2,3-dihydroxy-3-methylbutanoate), EC 4.2.1.9
   (R)-2,3-Dihydroxy-3-methylbutanoate => 3-methyl-2-oxobutanoate + H2O  (cytosol)
   Genes: 1169404.3.4129.peg

4. 3-methyl-2-oxobutanoate synthase, EC 2.3.3.13, 4.1.3.12
   3-Carboxy-3-hydroxy-4-methylpentanoate + CoA + H+ <=> 3-methyl-2-oxobutanoate + Acetyl-CoA + H2O  (cytosol)
   Genes: 1169404.3.62.peg

5. Valine Transaminase, EC 2.6.1.42, 2.6.1.6
   2-Oxoglutarate + L-valine <=> 3-methyl-2-oxobutanoate + L-glutamate  (cytosol)
   Genes: 1169404.3.4128_18.peg

6. Valine-pyruvate aminotransferase, reversible, EC 2.6.1.66
   Pyruvate + L-valine <=> 3-methyl-2-oxobutanoate + L-alanine  (cytosol)
   Genes: 1169404.3.3937.peg

7. Isoleucine Transaminase, EC 2.6.1.42
   2-Oxoglutarate + L-isoleucine <=> 3-methyl-2-oxopentanoate + L-glutamate  (cytosol)
   Genes: 1169404.3.4128_18.peg

8. 2-oxoisovalerate dehydrogenase (acylating; 3-methyl-2-oxopentanoate), EC 1.2.1.25
   3-methyl-2-oxopentanoate + CoA + NAD+ => 2-methylbutanoyl-CoA(4-) + CO2 + NADH  (cytosol)

9. (S)-2-methylbutanoyl-CoA:oxygen 2,3-oxidoreductase, EC 1.3.8.1
   2 2-methylbutanoyl-CoA(4-) + O2 => 2 2-methylcrotonoyl-CoA(4-) + 2 H2O  (cytosol)
   Genes: WKY_RS22975

10. Leucine Transaminase, EC 2.6.1.42, 2.6.1.6, 2.6.1.67
   2-Oxoglutarate + L-leucine <=> 4-methyl-2-oxopentanoate + L-glutamate  (cytosol)
   Genes: 1169404.3.4128_18.peg

11. 2-oxoisovalerate dehydrogenase (acylating; 4-methyl-2-oxopentaoate), EC 1.2.1.25
   4-methyl-2-oxopentanoate + CoA + NAD+ <=> CO2 + Isovaleryl-CoA + NADH  (cytosol)

12. 3 hydroxyisobutyrate dehydrogenase, EC 1.1.1.31
   3-hydroxy-2-methylpropanoate + NAD+ => 2-methyl-3-oxopropanoate + H+ + NADH  (cytosol)
   Genes: WKY_RS11685 or WKY_RS03955

13. (2R,3S)-3-methylmalate:NAD+ oxidoreductase
   D-erythro-3-Methylmalate + NAD+ => 2-Oxobutanoate + CO2 + NADH  (cytosol)
   Genes: 1169404.3.61.peg

14. (S)-2-Aceto-2-hydroxybutanoate pyruvate-lyase (carboxylating), EC 2.2.1.6
   2-Oxobutanoate + Hydroxy ethyl Thiamin diphosphate <=> (S)-2-Aceto-2-hydroxybutanoate + Thiamine diphosphate  (cytosol)
   Genes: 1169404.3.4042_7.peg or 1169404.3.4043_6.peg or 1169404.3.4126_6.peg or 1169404.3.4127_7.peg or 1169404.3.66_6.peg or 1169404.3.67_7.peg

15. (S)-2-Aceto-2-hydroxybutanoate isomerase, EC 1.1.1.86, 5.4.99.3
   (S)-2-Aceto-2-hydroxybutanoate <=> (R)-3-Hydroxy-3-methyl-2-oxopentanoate  (cytosol)
   Genes: (WKY_RS04405 or WP_001296589.1) or (WKY_RS04405 or WP_001296589.1)

16. (R)-2,3-Dihydroxy-3-methylpentanoate:NADP+ oxidoreductase, EC 1.1.1.86
   (R)-2,3-Dihydroxy-3-methylpentanoate + NADP+ <=> (R)-3-Hydroxy-3-methyl-2-oxopentanoate + H+ + NADPH  (cytosol)
   Genes: (WKY_RS04405 or WP_001296589.1) or (WKY_RS04405 or WP_001296589.1)

17. ketol-acid reductoisomerase (2-Acetolactate), EC 1.1.1.86
   (S)-2-Aceto-2-hydroxybutanoate + H+ + NADPH <=> (R)-2,3-Dihydroxy-3-methylpentanoate + NADP+  (cytosol)
   Genes: 1169404.3.4132.peg

18. Dihydroxy-acid dehydratase (2,3-dihydroxy-3-methylpentanoate), EC 4.2.1.9
   (R)-2,3-Dihydroxy-3-methylpentanoate => 3-methyl-2-oxopentanoate + H2O  (cytosol)
   Genes: 1169404.3.4129.peg

19. pyruvatethiamin diphosphate acetaldehydetransferase, EC 2.2.1.6
   H+ + Pyruvate + Thiamine diphosphate => CO2 + Hydroxy ethyl Thiamin diphosphate  (cytosol)
   Genes: ((WP_001252744.1 or WKY_RS04845 or WKY_RS23780 or WKY_RS04430) and (WKY_RS04435 or WKY_RS23785 or WKY_RS04840)) or WKY_RS23595 or (WP_000751617.1 or WP_000168473.1)

20. 2-Acetolactate pyruvate-lyase (carboxylating), EC 2.2.1.6
   (S)-2-Acetolactate + Thiamine diphosphate <=> Hydroxy ethyl Thiamin diphosphate + Pyruvate  (cytosol)
   Genes: 1169404.3.4042_7.peg or 1169404.3.4043_6.peg or 1169404.3.4126_6.peg or 1169404.3.4127_7.peg or 1169404.3.66_6.peg or 1169404.3.67_7.peg

21. acetolactate synthase, EC 2.2.1.6
   H+ + 2 Pyruvate => (S)-2-Acetolactate + CO2  (cytosol)
   Genes: WP_000168473.1 or WP_000751617.1

22. (S)-2-Acetolactate isomerase, EC 5.4.99.3, 1.1.1.86
   (S)-2-Acetolactate <=> 2-Oxo-3-hydroxyisovalerate  (cytosol)
   Genes: 1169404.3.4132.peg

23. ketol-acid reductoisomerase (2,3-dihydroxy-3-methylbutanoate), EC 1.1.1.86
   (R)-2,3-Dihydroxy-3-methylbutanoate + NADP+ <=> 2-Oxo-3-hydroxyisovalerate + H+ + NADPH  (cytosol)
   Genes: 1169404.3.4132.peg

24. ketol-acid reductoisomerase (2,3-dihydroxy-3-methylbutanoate), EC 1.1.1.86
   (R)-2,3-Dihydroxy-3-methylbutanoate + NADP+ <=> (S)-2-Acetolactate + H+ + NADPH  (cytosol)
   Genes: 1169404.3.4132.peg

25. Lipoamide synthase, EC 1.2.4.1
   S-Acetyldihydrolipoamide + Thiamine diphosphate => Hydroxy ethyl Thiamin diphosphate + lipoamide  (cytosol)
   Genes: WKY_RS23595

26. 3-isopropylmalate dehydrogenase (EC 1.1.1.85)
   3-Carboxy-2-hydroxy-4-methylpentanoate + NAD+ <=> 3-Carboxy-4-methyl-2-oxopentanoate + H+ + NADH  (cytosol)
   Genes: 1169404.3.61.peg

27. 2-Oxo-4-methyl-3-carboxypentanoate decarboxylation, EC 1.1.1.85
   3-Carboxy-4-methyl-2-oxopentanoate + H+ => 4-methyl-2-oxopentanoate + CO2  (cytosol)

28. 3-isopropylmalate dehydratase, EC 4.2.1.33
   3-Carboxy-2-hydroxy-4-methylpentanoate <=> 2-Isopropylmaleate + H2O  (cytosol)
   Genes: 1169404.3.59_16.peg or 1169404.3.60_15.peg

29. 2-isopropylmalate hydratase, EC 4.2.1.33
   2-Isopropylmaleate + H2O <=> 3-Carboxy-3-hydroxy-4-methylpentanoate  (cytosol)
   Genes: 1169404.3.59_16.peg or 1169404.3.60_15.peg

30. 2-Methylacetyl-CoA thiolase, EC 2.3.1.16
   2-methylacetoacetyl-CoA(4-) + CoA => Acetyl-CoA + Propanoyl-CoA  (cytosol)
   Genes: WP_000438747.1 or WP_000531977.1 or WKY_RS03960 or WKY_RS11680

31. (2R,3S)-2-methylmalyl-CoA hydro-lyase (2-methylfumaryl-CoA-forming)
   L-erythro-3-Methylmalyl-CoA <=> H2O + H+ + Mesaconyl-CoA  (cytosol)
   Genes: WP_001059070.1 or WKY_RS03955 or WKY_RS11685

Genes: WKY_RS04405, WP_001296589.1, 1169404.3.62.peg, 1169404.3.4042_7.peg, 1169404.3.4043_6.peg, 1169404.3.4126_6.peg, 1169404.3.4127_7.peg, 1169404.3.66_6.peg, 1169404.3.67_7.peg, WP_000168473.1, WP_000751617.1, WP_001252744.1, WKY_RS04845, WKY_RS23780, WKY_RS04430, WKY_RS04435, WKY_RS23785, WKY_RS04840, WKY_RS23595, WKY_RS22975, 1169404.3.4132.peg, WP_001298341.1, WKY_RS12035, 1169404.3.4129.peg, WKY_RS11685, WKY_RS03955, 1169404.3.4128_18.peg, 1169404.3.61.peg, 1169404.3.59_16.peg, 1169404.3.60_15.peg, WP_000438747.1, WP_000531977.1, WKY_RS03960, WKY_RS11680, WP_001059070.1, 1169404.3.3937.peg

Subsystem: Valine, leucine, and isoleucine metabolism